One subsystem of 749219.3 (emmamglass/PATHGENN), a genome-scale metabolic model of Moraxella catarrhalis RH4: 41 reactions.
The model file names no subsystems; reactions are grouped by the subsystem or pathway that their identifiers have in BiGG, VMH, KEGG or MetaCyc, so a group may be only a fragment of its pathway.

reaction | equation | compartment | EC | gene rule | PMID
ATP phosphohydrolase (polar-amino-acid-importing) | H2O [extracellular] + L-Tyrosine [extracellular] + ATP [cytosol] => ADP [cytosol] + Phosphate [cytosol] + H+ [cytosol] + L-Tyrosine [cytosol] | several | 3.6.3.21 | - | -
Rxnbwi-115367.Ce | Co2+ [extracellular] + H2O [extracellular] + ATP [cytosol] <=> ADP [cytosol] + Phosphate [cytosol] + H+ [cytosol] + Co2+ [cytosol] | several | - | - | -
L-tryptophan transport via diffusion (extracellular to periplasm) | L-Tryptophan [extracellular] <=> L-Tryptophan [cytosol] | several | - | - | -
Fructose transport via PEP:Pyr PTS (f6p generating) (periplasm) | D-Fructose [extracellular] + Phosphoenolpyruvate [cytosol] => Pyruvate [cytosol] + D-fructose-6-phosphate [cytosol] | several | - | - | -
Oxaloacetate Decarboxylase (na pump) | Oxaloacetate [extracellular] + H+ [extracellular] + 2 Na+ [extracellular] <=> CO2 [cytosol] + Pyruvate [cytosol] + 2 Na+ [cytosol] | several | - | - | -
Biotin ABC transporter | BIOT [extracellular] + H2O [extracellular] + ATP [cytosol] => ADP [cytosol] + Phosphate [cytosol] + H+ [cytosol] + BIOT [cytosol] | several | - | - | -
Thiamine transport via diffusion (extracellular to periplasm) | Thiamin [extracellular] <=> Thiamin [cytosol] | several | - | - | -
Abc-Type Manganese Permease Complex | Mn2+ [extracellular] + H2O [extracellular] + ATP [cytosol] <=> Mn2+ [cytosol] + ADP [cytosol] + Phosphate [cytosol] + H+ [cytosol] | several | 3.6.3.35, 3.A.1.15.-, 7.2.2.c | - | -
Cotransport of L-phenylalanine and H+ | 2 L-Phenylalanine [extracellular] + 2 H+ [extracellular] <=> 2 L-Phenylalanine [cytosol] + 2 H+ [cytosol] | several | - | - | -
Riboflavin reversible mitochondrial transport | Riboflavin [extracellular] <=> Riboflavin [cytosol] | several | - | - | -
Mg2+-Importing Atpase | H2O [extracellular] + ATP [cytosol] + Mg [extracellular] => ADP [cytosol] + Phosphate [cytosol] + H+ [cytosol] + Mg [cytosol] | several | 3.6.3.2, 7.2.2.m | - | -
Vitamin B6 Transport (Plasma Membrane) | Pyridoxol [extracellular] <=> Pyridoxol [cytosol] | several | - | - | -
calcium efflux  via ABC system | H2O [extracellular] + ATP [cytosol] + Ca2+ [extracellular] <=> ADP [cytosol] + Phosphate [cytosol] + Ca2+ [cytosol] + H+ [cytosol] | several | 3.6.3.-, 3.6.3.8, 7.2.2.h | - | -
Cotransport of L-leucine and H+ | 2 L-Leucine [extracellular] + 2 H+ [extracellular] <=> 2 H+ [cytosol] + 2 L-Leucine [cytosol] | several | - | - | -
Nonpolar-Amino-Acid-Transporting Atpase | L-Proline [extracellular] + H2O [extracellular] + ATP [cytosol] => ADP [cytosol] + Phosphate [cytosol] + H+ [cytosol] + L-Proline [cytosol] | several | 3.6.3.22 | - | -
L-proline transport via diffusion (extracellular to periplasm) | L-Proline [extracellular] <=> L-Proline [cytosol] | several | - | - | -
deoxycytidine transport via diffusion (extracellular to periplasm) | Deoxycytidine [extracellular] <=> Deoxycytidine [cytosol] | several | - | - | -
Trithionate Reductase | Trithionate [extracellular] + Ubiquinol-8 [extracellular] <=> Sulfite [cytosol] + H2S2O3 [cytosol] + Ubiquinone-8 [cytosol] | several | - | - | -
Cotransport of L-methionine and H+ | 2 L-Methionine [extracellular] + 2 H+ [extracellular] <=> 2 L-Methionine [cytosol] + 2 H+ [cytosol] | several | - | - | -
Light_rxn_2 | 3 ADP [cytosol] + 3 Phosphate [extracellular] + 14 H+ [extracellular] <=> 3 H2O [cytosol] + 3 ATP [cytosol] + 11 H+ [cytosol] | several | - | - | -
Trans-Rxnbwi-115362.Ce.Maizeexp.Val_Val | L-Valine [extracellular] <=> L-Valine [cytosol] | several | - | - | -
Chloride/Proton Antiport | 2 Cl- [extracellular] + H+ [extracellular] <=> H+ [cytosol] + 2 Cl- [cytosol] | several | - | - | -
inosine transport via diffusion (extracellular to periplasm) | Inosine [extracellular] <=> Inosine [cytosol] | several | - | - | -
Cotransport of L-cysteine and H+ | 2 L-Cysteine [extracellular] + 2 H+ [extracellular] <=> 2 H+ [cytosol] + 2 L-Cysteine [cytosol] | several | - | - | -
Folate Transport (Plasma Membrane) | Folate [extracellular] <=> Folate [cytosol] | several | - | - | -
nitrite Reductase (Ubiquinole-8, periplasm) | H+ [extracellular] + Nitrite [extracellular] + 3 Ubiquinol-8 [extracellular] => 2 H2O [cytosol] + NH3 [cytosol] + 3 Ubiquinone-8 [cytosol] | several | - | - | -
Nicotinamide Transport | Nicotinamide [extracellular] <=> Nicotinamide [cytosol] | several | - | - | -
Pantothenate transport via diffusion (extracellular to periplasm) | PAN [extracellular] <=> PAN [cytosol] | several | - | - | -
Atp Phosphohydrolase (Polar-Amino-Acid-Importing) | L-Threonine [extracellular] + H2O [extracellular] + ATP [cytosol] => ADP [cytosol] + Phosphate [cytosol] + H+ [cytosol] + L-Threonine [cytosol] | several | 3.6.3.21 | - | -
Cotransport of L-histidine and H+ | 2 H+ [extracellular] + 2 L-Histidine [extracellular] <=> 2 H+ [cytosol] + 2 L-Histidine [cytosol] | several | - | - | -
Light_rxn_1 | 2 NADPH [cytosol] + O2 [cytosol] + 14 H+ [cytosol] => 2 H2O [extracellular] + 2 NADP [cytosol] + 12 H+ [extracellular] | several | - | - | -
JM_Cre_733 | Citrate [extracellular] + Oxaloacetate [extracellular] + H+ [extracellular] <=> Oxaloacetate [cytosol] + H+ [cytosol] + Citrate [cytosol] | several | - | - | -
aspartate-glutamate peroxisomal shuttle | L-Glutamate [extracellular] + L-Aspartate [extracellular] <=> L-Glutamate [cytosol] + L-Aspartate [cytosol] | several | - | - | -
Cotransport of L-serine and H+ | 2 L-Serine [extracellular] + 2 H+ [extracellular] <=> 2 L-Serine [cytosol] + 2 H+ [cytosol] | several | - | - | -
Trans-Rxnbwi-115637.Ce.Maizeexp.Ile_Ile | H+ [extracellular] + L-Isoleucine [extracellular] <=> H+ [cytosol] + L-Isoleucine [cytosol] | several | - | - | -
sodium independent glutamine/arginine exchange | L-Arginine [extracellular] + L-Glutamine [extracellular] <=> L-Arginine [cytosol] + L-Glutamine [cytosol] | several | - | - | -
L-lysine transport via diffusion (extracellular to periplasm) | L-Lysine [extracellular] <=> L-Lysine [cytosol] | several | - | - | -
Cotransport of L-glycine and H+ | 2 Glycine [extracellular] + 2 H+ [extracellular] <=> 2 Glycine [cytosol] + 2 H+ [cytosol] | several | - | - | -
D-Glucose Transport Via Pep:Pyr Pts | D-Glucose [extracellular] + Phosphoenolpyruvate [cytosol] => Pyruvate [cytosol] + D-glucose-6-phosphate [cytosol] | several | - | - | -
Trans-Rxnbwi-115637.Ce.Maizeexp.Asn_Asn | H+ [extracellular] + L-Asparagine [extracellular] <=> H+ [cytosol] + L-Asparagine [cytosol] | several | - | - | -
Cotransport of L-alanine and H+ | 2 L-Alanine [extracellular] + 2 H+ [extracellular] <=> 2 L-Alanine [cytosol] + 2 H+ [cytosol] | several | - | - | -

Subsystem: Transport